Cardiolipin Biosynthesis CL(i-12:0/16:0/a-21:0/23:0) (SMP0235280)

Organism: Homo sapiens
Category: Metabolite Pathway / Metabolic

Summary:
Cardiolipin (CL) is an important component of the inner mitochondrial membrane where it constitutes about 20% of the total lipid composition. It is essential for the optimal function of numerous enzymes that are involved in mitochondrial energy metabolism (Wikipedia). Cardiolipin biosynthesis occurs mainly in the mitochondria, but there also exists an alternative synthesis route for CDP-diacylglycerol that takes place in the endoplasmic reticulum. This second route may supplement this pathway. All membrane-localized enzymes are coloured dark green in the image. First, dihydroxyacetone phosphate (or glycerone phosphate) from glycolysis is used by the cytosolic enzyme glycerol-3-phosphate dehydrogenase [NAD(+)] to synthesize sn-glycerol 3-phosphate. Second, the mitochondrial outer membrane enzyme glycerol-3-phosphate acyltransferase esterifies an acyl-group to the sn-1 position of sn-glycerol 3-phosphate to form 1-acyl-sn-glycerol 3-phosphate (lysophosphatidic acid or LPA). Third, the enzyme 1-acyl-sn-glycerol-3-phosphate acyltransferase converts LPA into phosphatidic acid (PA or 1,2-diacyl-sn-glycerol 3-phosphate) by esterifying an acyl-group to the sn-2 position of the glycerol backbone. PA is then transferred to the inner mitochondrial membrane to continue cardiolipin synthesis. Fourth, magnesium-dependent phosphatidate cytidylyltransferase catalyzes the conversion of PA into CDP-diacylglycerol. Fifth, CDP-diacylglycerol--glycerol-3-phosphate 3-phosphatidyltransferase synthesizes phosphatidylglycerophosphate (PGP). Sixth, phosphatidylglycerophosphatase and protein-tyrosine phosphatase dephosphorylates PGP to form phosphatidylglycerol (PG). Last, cardiolipin synthase catalyzes the synthesis of cardiolipin by transferring a phosphatidyl group from a second CDP-diacylglycerol to PG. It requires a divalent metal cation cofactor.

Proteins:
Glycerol-3-phosphate dehydrogenase [NAD(+)], cytoplasmic (GPD1, P21695); 1-Acyl-sn-glycerol-3-phosphate acyltransferase epsilon (AGPAT5, Q9NUQ2); Phosphatidate cytidylyltransferase 2 (CDS2, O95674); CDP-diacylglycerol--glycerol-3-phosphate 3-phosphatidyltransferase, mitochondrial (PGS1, Q32NB8); Phosphatidylglycerophosphatase and protein-tyrosine phosphatase 1 (PTPMT1, Q8WUK0); Cardiolipin synthase (CRLS1, Q9UJA2); Glycerol-3-phosphate acyltransferase

Genes in the diagram:
GPAM

Metabolites:
Coenzyme A; Cytidine monophosphate; Cytidine triphosphate; Dihydroxyacetone phosphate; Glycerol 3-phosphate; Hydrogen Ion; Isododecanoyl-CoA; LysoPA(i-12:0/0:0); NAD; NADH; PG(16:0/16:0); Phosphate; Pyrophosphate; Water

Reactions among these elements:
1. Dihydroxyacetone phosphate + NADH => Glycerol 3-phosphate + NAD; catalyst: Glycerol-3-phosphate dehydrogenase [NAD(+)], cytoplasmic (GPD1)
2. Isododecanoyl-CoA + Glycerol 3-phosphate => Coenzyme A + LysoPA(i-12:0/0:0); catalyst: Glycerol-3-phosphate acyltransferase (GPAM)

References:
PMID 16678169, PMID 21173190, PMID 22409430, PMID 16460752, PMID 24549054, PMID 7772607, PMID 14702039, PMID 17974005